Transport, extracellular in Enterococcus faecium LCT EF90 (part 1 of 2)
Subsystem of AGORA2 Enterococcus faecium LCT EF90, a genome-scale metabolic model of Enterococcus faecium LCT EF90, version 2.01. It holds 162 reactions and 222 genes.

reaction | equation | compartment | EC | gene rule | PMID
1,2 diacylglycerol transport (extracellular to cytoplasm, n-C18:0) | 1,2-Diacyl-sn-glycerol (dioctadecanoyl, n-C18:0) [extracellular space] => 1,2-Diacyl-sn-glycerol (dioctadecanoyl, n-C18:0) [cytosol] | several | - | - | -
1,5-Diaminopentane (cadaverine) export | 1,5-Diaminopentane [cytosol] => 1,5-Diaminopentane [extracellular space] | several | - | - | -
2-Oxobutanoate transport via proton symport, reversible | 2-Oxobutanoate [extracellular space] + H+ [extracellular space] <=> 2-Oxobutanoate [cytosol] + H+ [cytosol] | several | - | - | -
Acetaldehyde Reversible Transport | Acetaldehyde [extracellular space] <=> Acetaldehyde [cytosol] | several | - | - | -
N-acetylglucosamine transport via proton symport irreversible | N-acetyl-D-glucosamine [extracellular space] + H+ [extracellular space] => N-acetyl-D-glucosamine [cytosol] + H+ [cytosol] | several | - | - | -
N-Acetyl-D-glucosamine transport via PEP:Pyr PTS | N-acetyl-D-glucosamine [extracellular space] + Phosphoenolpyruvate [cytosol] => N-acetyl-D-glucosamine 6-phosphate(2-) [cytosol] + Pyruvate [cytosol] | several | 2.7.1.69 | W75_RS0111010 and W75_RS0106035 and unknown gene and W75_RS0106035 | -
R acetoin diffusion | (R)-Acetoin [extracellular space] <=> (R)-Acetoin [cytosol] | several | - | - | -
acetate transporter | Acetate [extracellular space] <=> Acetate [cytosol] | several | - | - | -
Adenosine Transport Cnt3 | Adenosine [extracellular space] + H+ [extracellular space] <=> Adenosine [cytosol] + H+ [cytosol] | several | - | - | -
Adenosylcobalamin transport via ABC system | Adenosylcobalamin [extracellular space] + ATP [cytosol] + H2O [cytosol] => Adenosylcobalamin [cytosol] + ADP [cytosol] + H+ [cytosol] + phosphate [cytosol] | several | - | 1167697.3.2509_58.peg | -
L-alanyl-L-aspartate transport via ABC system | L-alanyl-L-aspartate [extracellular space] + ATP [cytosol] + H2O [cytosol] => ADP [cytosol] + L-alanyl-L-aspartate [cytosol] + H+ [cytosol] + phosphate [cytosol] | several | - | (W75_RS0105130 or W75_RS0105485 or W75_RS0107740 or W75_RS0113480) or (W75_RS0107730 or W75_RS0105495 or W75_RS0105120) or (W75_RS0105135 or W75_RS0107735 or W75_RS0105490) or (W75_RS0105505 or W75_RS0107715 or W75_RS0113460 or W75_RS0105115 or W75_RS0111815) | -
L-alanyl-L-glutamine transport via ABC system | L-alanyl-L-glutamine [extracellular space] + ATP [cytosol] + H2O [cytosol] => ADP [cytosol] + L-alanyl-L-glutamine [cytosol] + H+ [cytosol] + phosphate [cytosol] | several | - | (W75_RS0113480 or W75_RS0105130 or W75_RS0105485 or W75_RS0107740) or (W75_RS0105120 or W75_RS0107730 or W75_RS0105495) or (W75_RS0107735 or W75_RS0105135 or W75_RS0105490) or (W75_RS0105505 or W75_RS0107715 or W75_RS0113460 or W75_RS0105115 or W75_RS0111815) | -
L-alanyl-L-glutamate transport via ABC system | L-alanyl-L-glutamate [extracellular space] + ATP [cytosol] + H2O [cytosol] => ADP [cytosol] + L-alanyl-L-glutamate [cytosol] + H+ [cytosol] + phosphate [cytosol] | several | - | (W75_RS0113480 or W75_RS0107740 or W75_RS0105485 or W75_RS0105130) or (W75_RS0105495 or W75_RS0107730 or W75_RS0105120) or (W75_RS0105135 or W75_RS0107735 or W75_RS0105490) or (W75_RS0105505 or W75_RS0107715 or W75_RS0113460 or W75_RS0105115 or W75_RS0111815) | -
L-alanylglycine transport via ABC system | L-alanylglycine [extracellular space] + ATP [cytosol] + H2O [cytosol] => ADP [cytosol] + L-alanylglycine [cytosol] + H+ [cytosol] + phosphate [cytosol] | several | - | (W75_RS0107740 or W75_RS0105485 or W75_RS0105130 or W75_RS0113480) or (W75_RS0105120 or W75_RS0105495 or W75_RS0107730) or (W75_RS0105490 or W75_RS0107735 or W75_RS0105135) or (W75_RS0105505 or W75_RS0107715 or W75_RS0105115 or W75_RS0113460 or W75_RS0111815) | -
L-alanyl-L-histidine transport via ABC system | L-alanyl-L-histidine [extracellular space] + ATP [cytosol] + H2O [cytosol] => ADP [cytosol] + L-alanyl-L-histidine [cytosol] + H+ [cytosol] + phosphate [cytosol] | several | - | (W75_RS0107740 or W75_RS0105130 or W75_RS0105485 or W75_RS0113480) or (W75_RS0105120 or W75_RS0105495 or W75_RS0107730) or (W75_RS0107735 or W75_RS0105135 or W75_RS0105490) or (W75_RS0105505 or W75_RS0107715 or W75_RS0105115 or W75_RS0113460 or W75_RS0111815) | -
L-alanyl-L-leucine transport via ABC system | L-alanyl-L-leucine [extracellular space] + ATP [cytosol] + H2O [cytosol] => ADP [cytosol] + L-alanyl-L-leucine [cytosol] + H+ [cytosol] + phosphate [cytosol] | several | - | (W75_RS0107740 or W75_RS0105485 or W75_RS0105130 or W75_RS0113480) or (W75_RS0105120 or W75_RS0107730 or W75_RS0105495) or (W75_RS0105490 or W75_RS0105135 or W75_RS0107735) or (W75_RS0107715 or W75_RS0105505 or W75_RS0111815 or W75_RS0113460 or W75_RS0105115) | -
Transport of Alanine via Pat4 | L-alanine [extracellular space] <=> L-alanine [cytosol] | several | - | 1167697.3.362.peg or 1167697.3.649.peg or 1167697.3.834.peg | -
L-alanyl-L-threonine transport via ABC system | L-alanyl-L-threonine [extracellular space] + ATP [cytosol] + H2O [cytosol] => ADP [cytosol] + L-alanyl-L-threonine [cytosol] + H+ [cytosol] + phosphate [cytosol] | several | - | (W75_RS0113480 or W75_RS0107740 or W75_RS0105485 or W75_RS0105130) or (W75_RS0105120 or W75_RS0105495 or W75_RS0107730) or (W75_RS0105490 or W75_RS0107735 or W75_RS0105135) or (W75_RS0111815 or W75_RS0113460 or W75_RS0105115 or W75_RS0107715 or W75_RS0105505) | -
arbutin transport via PEP:Pyr PTS | Arbutin [extracellular space] + Phosphoenolpyruvate [cytosol] => Arbutin 6-phosphate [cytosol] + Pyruvate [cytosol] | several | - | W75_RS0111010 and W75_RS0102760 and W75_RS0102760 and W75_RS0102760 and unknown gene | -
L-arabinose transport via ABC system | L-arabinose [extracellular space] + ATP [cytosol] + H2O [cytosol] => ADP [cytosol] + L-arabinose [cytosol] + H+ [cytosol] + phosphate [cytosol] | several | 3.6.3.17 | ((W75_RS0112035 or W75_RS0106575) and (W75_RS0112030 or W75_RS0106585) and (W75_RS0106580 or W75_RS0112040)) or W75_RS0107805 or W75_RS0100215 or W75_RS0100210 | -
L-arabinose transport via proton symport | L-arabinose [extracellular space] + H+ [extracellular space] <=> L-arabinose [cytosol] + H+ [cytosol] | several | - | W75_RS0107425 | -
L arginine transport in via proton symport | L-arginine [extracellular space] + H+ [extracellular space] => L-arginine [cytosol] + H+ [cytosol] | several | - | - | -
Y+Lat2 Utilized Transport | L-arginine [extracellular space] + Ornithine [cytosol] <=> L-arginine [cytosol] + Ornithine [extracellular space] | several | - | 1167697.3.1925.peg or 1167697.3.352.peg or 1167697.3.440.peg | -
arsenobetaine transport in via ABC system | Arsenobetaine [extracellular space] + ATP [cytosol] + H2O [cytosol] => ADP [cytosol] + Arsenobetaine [cytosol] + H+ [cytosol] + phosphate [cytosol] | several | - | W75_RS0107270 and W75_RS0107265 and W75_RS0107270 | -
Transport of (R)-3-hydroxybutanoate [extraorganism-cytosol](passive) | (R)-3-hydroxybutyrate [extracellular space] <=> (R)-3-hydroxybutyrate [cytosol] | several | - | WP_016853391.1 | -
Biotin transport via ABC system | ATP [cytosol] + Biotin [extracellular space] + H2O [cytosol] => ADP [cytosol] + Biotin [cytosol] + H+ [cytosol] + phosphate [cytosol] | several | - | 1167697.3.859_16.peg | -
Calcium transport via proton antiport, irreversible | calcium(2+) [extracellular space] + H+ [cytosol] => calcium(2+) [cytosol] + H+ [extracellular space] | several | - | - | -
cadmium transport out via ABC system | ATP [cytosol] + Cadmium [cytosol] + H2O [cytosol] => ADP [cytosol] + Cadmium [extracellular space] + H+ [cytosol] + phosphate [cytosol] | several | 3.6.3.3, 3.6.3.46 | W75_RS0113205 or W75_RS0113050 or W75_RS0101275 or W75_RS0113145 or W75_RS0101300 or W75_RS0100055 or W75_RS0110870 or W75_RS0113220 or W75_RS0113185 or W75_RS0101270 | -
cadmium transport out via antiport, reversible | Cadmium [cytosol] + H+ [extracellular space] + potassium [extracellular space] <=> Cadmium [extracellular space] + H+ [cytosol] + potassium [cytosol] | several | - | W75_RS0111110 or W75_RS0113040 | -
potassium transport via uniport reversible (facilitated diffusion) | potassium [extracellular space] <=> potassium [cytosol] | several | - | - | -
potassium proton antiporter irreversible | H+ [extracellular space] + potassium [cytosol] => H+ [cytosol] + potassium [extracellular space] | several | - | W75_RS0102030 or W75_RS0111130 | -
Zinc transport out via antiport | H+ [extracellular space] + potassium [extracellular space] + Zinc [cytosol] <=> H+ [cytosol] + potassium [cytosol] + Zinc [extracellular space] | several | - | W75_RS0111110 or W75_RS0113040 | -
zinc transport via ABC system | ATP [cytosol] + H2O [cytosol] + Zinc [extracellular space] => ADP [cytosol] + H+ [cytosol] + phosphate [cytosol] + Zinc [cytosol] | several | 3.6.3.5 | W75_RS0106230 and W75_RS0106235 and unknown gene | -
cellobiose transport via PEPPyr PTS | cellobiose [extracellular space] + Phosphoenolpyruvate [cytosol] => 6-Phospho-beta-D-glucosyl-(1,4)-D-glucose [cytosol] + Pyruvate [cytosol] | several | - | ((W75_RS0104010 or W75_RS0106540 or W75_RS0111360) and (W75_RS0104025 or W75_RS0106550 or W75_RS0102745 or W75_RS0111355 or W75_RS0107320 or W75_RS0107340 or W75_RS0110460 or W75_RS0110735 or W75_RS0104005 or W75_RS0110685)) or (W75_RS0101765 or W75_RS0111365 or W75_RS0104015 or W75_RS0106530) | -
L-cysteinylglycine transport via ABC system | ATP [cytosol] + L-cysteinylglycine [extracellular space] + H2O [cytosol] => ADP [cytosol] + L-cysteinylglycine [cytosol] + H+ [cytosol] + phosphate [cytosol] | several | - | (W75_RS0113480 or W75_RS0107740 or W75_RS0105485 or W75_RS0105130) or (W75_RS0105495 or W75_RS0107730 or W75_RS0105120) or (W75_RS0105490 or W75_RS0107735 or W75_RS0105135) or (W75_RS0111815 or W75_RS0105115 or W75_RS0113460 or W75_RS0107715 or W75_RS0105505) | -
choline transport via ABC system | ATP [cytosol] + Choline [extracellular space] + H2O [cytosol] => ADP [cytosol] + Choline [cytosol] + H+ [cytosol] + phosphate [cytosol] | several | - | W75_RS0104660 and W75_RS0104655 and W75_RS0104670 and W75_RS0104665 | -
choline transport via proton symport, reversible | Choline [extracellular space] + H+ [extracellular space] <=> Choline [cytosol] + H+ [cytosol] | several | - | W75_RS0107585 | -
Choline ABC transport | ATP [cytosol] + Choline sulfate [extracellular space] + H2O [cytosol] => ADP [cytosol] + Choline sulfate [cytosol] + H+ [cytosol] + phosphate [cytosol] | several | - | W75_RS0104665 and W75_RS0104670 and W75_RS0104655 and W75_RS0104660 | -
citrate transport in via proton symport | Citrate [extracellular space] + H+ [extracellular space] => Citrate [cytosol] + H+ [cytosol] | several | - | WP_016853320.1 | -
CO2 Transporter via Diffusion | CO2 [extracellular space] <=> CO2 [cytosol] | several | - | - | -
cobalt transport in/out via permease (no H+) | Co2+ [cytosol] <=> Co2+ [extracellular space] | several | - | W75_RS0111490 | -
L-carnitine transport via ABC system | ATP [cytosol] + L-Carnitine [extracellular space] + H2O [cytosol] => ADP [cytosol] + L-Carnitine [cytosol] + H+ [cytosol] + phosphate [cytosol] | several | - | W75_RS0104660 and W75_RS0104655 and W75_RS0104670 and W75_RS0104665 | -
Crotono-betaine ABC transport | ATP [cytosol] + crotonobetaine [extracellular space] + H2O [cytosol] => ADP [cytosol] + crotonobetaine [cytosol] + H+ [cytosol] + phosphate [cytosol] | several | - | W75_RS0107270 and W75_RS0107270 and W75_RS0107265 | -
D-Alanine Transport via Proton Symport | D-alanine [extracellular space] + H+ [extracellular space] <=> D-alanine [cytosol] + H+ [cytosol] | several | - | (W75_RS0103945 or W75_RS0104855) or ((W75_RS0103945 or W75_RS0104855) and unknown gene) | -
Dextrin uptake via ABC transporter | ATP [cytosol] + Dextrin [extracellular space] + H2O [cytosol] => ADP [cytosol] + Dextrin [cytosol] + H+ [cytosol] + phosphate [cytosol] | several | - | - | -
Gemcitabine (2,2-difluorodeoxycytidine) Purine nucleoside ABC transporter | ATP [cytosol] + Gemcitabine [extracellular space] + H2O [cytosol] => ADP [cytosol] + Gemcitabine [cytosol] + H+ [cytosol] + phosphate [cytosol] | several | - | - | -
2,2-Difluorodeoxyuridine export | 2,2-Difluorodeoxyuridine [cytosol] => 2,2-Difluorodeoxyuridine [extracellular space] | several | - | - | -
L-Dopa/Dopamine antiport | L-dopa [extracellular space] + Dopamine [cytosol] <=> L-dopa [cytosol] + Dopamine [extracellular space] | several | - | 1167697.3.584.peg or 1167697.3.650.peg | -
L-Dopa/Dopamine antiport via Na+ and proton | L-dopa [extracellular space] + Dopamine [cytosol] + H+ [cytosol] + Sodium [extracellular space] <=> L-dopa [cytosol] + Dopamine [extracellular space] + H+ [extracellular space] + Sodium [cytosol] | several | - | 1167697.3.583.peg | -
Deoxyribose transport via ABC system | ATP [cytosol] + 2-deoxy-D-ribose [extracellular space] + H2O [cytosol] => ADP [cytosol] + 2-deoxy-D-ribose [cytosol] + H+ [cytosol] + phosphate [cytosol] | several | - | unknown genes and W75_RS0103435 and unknown gene | -
d_Serine transport via proton symport | H+ [extracellular space] + D-serine [extracellular space] <=> H+ [cytosol] + D-serine [cytosol] | several | - | W75_RS0103945 or W75_RS0104855 | -
D-Lactate Transport via Proton Symport | H+ [extracellular space] + D-lactate [extracellular space] <=> H+ [cytosol] + D-lactate [cytosol] | several | - | - | -
ethanol reversible transport via proton symport | Ethanol [extracellular space] + H+ [extracellular space] <=> Ethanol [cytosol] + H+ [cytosol] | several | - | - | -
iron (II) transport via ABC system | ATP [cytosol] + Fe2+ [extracellular space] + H2O [cytosol] => ADP [cytosol] + Fe2+ [cytosol] + H+ [cytosol] + phosphate [cytosol] | several | - | W75_RS0107250 or WP_002336685.1 | -
iron (III) transport via ABC system | ATP [cytosol] + Fe3+ [extracellular space] + H2O [cytosol] => ADP [cytosol] + Fe3+ [cytosol] + H+ [cytosol] + phosphate [cytosol] | several | 3.6.3.30 | - | -
Ferrichrome transport via ABC module | ATP [cytosol] + Ferrichrome [extracellular space] + H2O [cytosol] => ADP [cytosol] + Ferrichrome [cytosol] + H+ [cytosol] + phosphate [cytosol] | several | - | W75_RS0105065 and W75_RS0105070 and W75_RS0105080 | -
formate transport in via proton symport | Formate [extracellular space] + H+ [extracellular space] <=> Formate [cytosol] + H+ [cytosol] | several | - | W75_RS0104960 | -
D-fructose transport via PEP:Pyr PTS | D-Fructose [extracellular space] + Phosphoenolpyruvate [cytosol] => D-Fructose 1-phosphate [cytosol] + Pyruvate [cytosol] | several | - | (W75_RS0108435 or W75_RS0107190 or W75_RS0105930 or W75_RS0105925 or W75_RS0107195 or W75_RS0107180 or W75_RS0112740) and W75_RS0111010 and (W75_RS0112740 or W75_RS0107180 or W75_RS0107195 or W75_RS0108435 or W75_RS0107190 or W75_RS0105930) and (W75_RS0107180 or W75_RS0112740 or W75_RS0107190 or W75_RS0108435 or W75_RS0112745 or W75_RS0107185 or W75_RS0107195 or W75_RS0105920) and unknown gene | -
Transport of D-Fructose via Uniport | D-Fructose [extracellular space] <=> D-Fructose [cytosol] | several | - | - | -
Galactitol transport via PEP:Pyr PTS | galactitol [extracellular space] + Phosphoenolpyruvate [cytosol] => Galactitol 1-phosphate [cytosol] + Pyruvate [cytosol] | several | - | unknown gene and (W75_RS0104275 or W75_RS0110490) and (W75_RS0110495 or W75_RS0104280) and (W75_RS0110500 or W75_RS0104285) and W75_RS0111010 | -
D-galactose transport via ABC system | ATP [cytosol] + D-Galactose [extracellular space] + H2O [cytosol] => ADP [cytosol] + D-Galactose [cytosol] + H+ [cytosol] + phosphate [cytosol] | several | 3.6.3.17 | - | -
Galactose Transport (Uniport) | D-Galactose [extracellular space] <=> D-Galactose [cytosol] | several | - | - | -
D-Galactose Transport via Proton Symport | D-Galactose [extracellular space] + 2 H+ [extracellular space] => D-Galactose [cytosol] + 2 H+ [cytosol] | several | - | W75_RS0107425 | -
D-glucosamine transport via PEP:Pyr PTS | D-Glucosamine [extracellular space] + Phosphoenolpyruvate [cytosol] => D-Glucosamine 6-phosphate [cytosol] + Pyruvate [cytosol] | several | - | unknown gene and W75_RS0111010 | -
gbbtn[c] ABC transport | ATP [cytosol] + gamma-butyrobetaine [extracellular space] + H2O [cytosol] => ADP [cytosol] + gamma-butyrobetaine [cytosol] + H+ [cytosol] + phosphate [cytosol] | several | - | W75_RS0107270 and W75_RS0107265 and W75_RS0107270 | -
D-glucose transport via ABC system | ATP [cytosol] + D-glucose [extracellular space] + H2O [cytosol] => ADP [cytosol] + D-glucose [cytosol] + H+ [cytosol] + phosphate [cytosol] | several | 3.6.3.17 | ((W75_RS0112040 or W75_RS0106580) and (W75_RS0106575 or W75_RS0112035) and (W75_RS0112030 or W75_RS0106585)) or W75_RS0107805 | -
D-glucose transport via PEP:Pyr PTS | D-glucose [extracellular space] + Phosphoenolpyruvate [cytosol] => D-Glucose 6-phosphate [cytosol] + Pyruvate [cytosol] | several | - | unknown genes and W75_RS0111010 and unknown gene) or ((W75_RS0111685 or W75_RS0103595 or W75_RS0110705) and (W75_RS0110705 or W75_RS0103595 or W75_RS0111685)) | -
L-glutamine transport via ABC system | ATP [cytosol] + L-glutamine [extracellular space] + H2O [cytosol] => ADP [cytosol] + L-glutamine [cytosol] + H+ [cytosol] + phosphate [cytosol] | several | 3.6.3.21 | W75_RS0109725 and unknown genes | -
4-aminobutyrate/glutamate antiport | 4-Aminobutanoate [cytosol] + L-glutamate [extracellular space] <=> 4-Aminobutanoate [extracellular space] + L-glutamate [cytosol] | several | - | W75_RS0104205 | -
Glycyl-L-asparagine transport via ABC system | ATP [cytosol] + Glycyl-L-asparagine [extracellular space] + H2O [cytosol] => ADP [cytosol] + Glycyl-L-asparagine [cytosol] + H+ [cytosol] + phosphate [cytosol] | several | - | (W75_RS0107740 or W75_RS0105130 or W75_RS0105485 or W75_RS0113480) or (W75_RS0105120 or W75_RS0107730 or W75_RS0105495) or (W75_RS0105490 or W75_RS0107735 or W75_RS0105135) or (W75_RS0105505 or W75_RS0107715 or W75_RS0113460 or W75_RS0105115 or W75_RS0111815) | -
Glycyl-L-aspartate transport via ABC system | ATP [cytosol] + Glycyl-L-aspartate [extracellular space] + H2O [cytosol] => ADP [cytosol] + Glycyl-L-aspartate [cytosol] + H+ [cytosol] + phosphate [cytosol] | several | - | (W75_RS0105485 or W75_RS0105130 or W75_RS0107740 or W75_RS0113480) or (W75_RS0107730 or W75_RS0105495 or W75_RS0105120) or (W75_RS0105490 or W75_RS0105135 or W75_RS0107735) or (W75_RS0111815 or W75_RS0105115 or W75_RS0113460 or W75_RS0107715 or W75_RS0105505) | -
Glycine betaine transport via ABC system | ATP [cytosol] + glycine betaine [extracellular space] + H2O [cytosol] => ADP [cytosol] + glycine betaine [cytosol] + H+ [cytosol] + phosphate [cytosol] | several | - | (W75_RS0107270 and W75_RS0107265 and W75_RS0107270) or W75_RS0109975 or W75_RS0109980 or W75_RS0107265 | -
Gly-Cys ABC transporter | ATP [cytosol] + Gly-Cys [extracellular space] + H2O [cytosol] => ADP [cytosol] + Gly-Cys [cytosol] + H+ [cytosol] + phosphate [cytosol] | several | - | (W75_RS0107740 or W75_RS0105130 or W75_RS0105485 or W75_RS0113480) or (W75_RS0105120 or W75_RS0107730 or W75_RS0105495) or (W75_RS0105490 or W75_RS0105135 or W75_RS0107735) or (W75_RS0105115 or W75_RS0113460 or W75_RS0111815 or W75_RS0105505 or W75_RS0107715) | -
Glycerol Transport via Channel | Glycerol [cytosol] <=> Glycerol [extracellular space] | several | - | W75_RS0105015 or W75_RS0103770 | -
Glycyl-L-glutamine transport via ABC system | ATP [cytosol] + Glycyl-L-glutamine [extracellular space] + H2O [cytosol] => ADP [cytosol] + Glycyl-L-glutamine [cytosol] + H+ [cytosol] + phosphate [cytosol] | several | - | (W75_RS0107740 or W75_RS0105485 or W75_RS0105130 or W75_RS0113480) or (W75_RS0105495 or W75_RS0107730 or W75_RS0105120) or (W75_RS0105135 or W75_RS0107735 or W75_RS0105490) or (W75_RS0111815 or W75_RS0113460 or W75_RS0105115 or W75_RS0107715 or W75_RS0105505) | -
Glycyl-L-glutamate transport via ABC system | ATP [cytosol] + Glycyl-L-glutamate [extracellular space] + H2O [cytosol] => ADP [cytosol] + Glycyl-L-glutamate [cytosol] + H+ [cytosol] + phosphate [cytosol] | several | - | (W75_RS0105130 or W75_RS0105485 or W75_RS0107740 or W75_RS0113480) or (W75_RS0105120 or W75_RS0105495 or W75_RS0107730) or (W75_RS0105135 or W75_RS0107735 or W75_RS0105490) or (W75_RS0111815 or W75_RS0105115 or W75_RS0113460 or W75_RS0107715 or W75_RS0105505) | -
Transport of Glycylleucine by the Apical Pept1 Amino Acid Transporters | Glycylleucine [extracellular space] + H+ [extracellular space] => Glycylleucine [cytosol] + H+ [cytosol] | several | - | (W75_RS0105485 or W75_RS0105130 or W75_RS0107740 or W75_RS0113480) or (W75_RS0105495 or W75_RS0107730 or W75_RS0105120) or (W75_RS0105490 or W75_RS0105135 or W75_RS0107735) or (W75_RS0113460 or W75_RS0105115 or W75_RS0111815 or W75_RS0105505 or W75_RS0107715) | -
Glycyl-L-methionine transport via ABC system | ATP [cytosol] + Glycyl-L-methionine [extracellular space] + H2O [cytosol] => ADP [cytosol] + Glycyl-L-methionine [cytosol] + H+ [cytosol] + phosphate [cytosol] | several | - | (W75_RS0113480 or W75_RS0107740 or W75_RS0105485 or W75_RS0105130) or (W75_RS0107730 or W75_RS0105495 or W75_RS0105120) or (W75_RS0105490 or W75_RS0107735 or W75_RS0105135) or (W75_RS0107715 or W75_RS0105505 or W75_RS0111815 or W75_RS0105115 or W75_RS0113460) | -